Mada85 (Talon-Jost/SynCom): fatty acid elongation -- saturated
Organism: an organism or community that the file does not name
60 reactions and 12 genes.

- H+ + NADH + (2E)-Dodecenoyl-[acp] → NAD + Dodecanoyl-ACP in the cytosol. Dodecanoyl-[acyl-carrier protein]:malonyl-CoA C-acyltransferase(decarboxylating, oxoacyl- and enoyl-reducing) (EC 2.3.1.86), encoded by gnl_DSMZ_unitig_0_quiver_consensus_1211454_1209952 or gnl_DSMZ_unitig_0_quiver_consensus_1603439_1601883 or gnl_DSMZ_unitig_0_quiver_consensus_1694749_1694015 or gnl_DSMZ_unitig_0_quiver_consensus_230616_232151 or gnl_DSMZ_unitig_0_quiver_consensus_2468407_2469864 or gnl_DSMZ_unitig_0_quiver_consensus_3286444_3284924 or gnl_DSMZ_unitig_0_quiver_consensus_3290006_3288423 or gnl_DSMZ_unitig_0_quiver_consensus_516676_518130 or gnl_DSMZ_unitig_0_quiver_consensus_912853_911351.
- H+ + Dodecanoyl-ACP + Malonyl-acyl-carrierprotein- → CO2 + 3-oxotetradecanoyl-acp + ACP in the cytosol. dodecanoyl-[acyl-carrier-protein]:malonyl-[acyl-carrier-protein] C-acyltransferase (decarboxylating) (EC 2.3.1.86), encoded by gnl_DSMZ_unitig_0_quiver_consensus_1211454_1209952 or gnl_DSMZ_unitig_0_quiver_consensus_1603439_1601883 or gnl_DSMZ_unitig_0_quiver_consensus_1950703_1951665 or gnl_DSMZ_unitig_0_quiver_consensus_1952090_1953304 or gnl_DSMZ_unitig_0_quiver_consensus_230616_232151 or gnl_DSMZ_unitig_0_quiver_consensus_2468407_2469864 or gnl_DSMZ_unitig_0_quiver_consensus_3286444_3284924 or gnl_DSMZ_unitig_0_quiver_consensus_3290006_3288423 or gnl_DSMZ_unitig_0_quiver_consensus_516676_518130 or gnl_DSMZ_unitig_0_quiver_consensus_912853_911351.
- NADP + HMA ⇌ H+ + NADPH + 3-oxotetradecanoyl-acp in the cytosol. (3R)-3-Hydroxytetradecanoyl-[acyl-carrier-protein]:NADP+ oxidoreductase (EC 2.3.1.86), encoded by gnl_DSMZ_unitig_0_quiver_consensus_1211454_1209952 or gnl_DSMZ_unitig_0_quiver_consensus_1603439_1601883 or gnl_DSMZ_unitig_0_quiver_consensus_230616_232151 or gnl_DSMZ_unitig_0_quiver_consensus_2468407_2469864 or gnl_DSMZ_unitig_0_quiver_consensus_3286444_3284924 or gnl_DSMZ_unitig_0_quiver_consensus_3290006_3288423 or gnl_DSMZ_unitig_0_quiver_consensus_511825_511067 or gnl_DSMZ_unitig_0_quiver_consensus_516676_518130 or gnl_DSMZ_unitig_0_quiver_consensus_912853_911351.
- (R)-3-Hydroxybutanoyl-[acyl-carrier protein] → H2O + But-2-enoyl-[acyl-carrier protein] in the cytosol. (3R)-3-Hydroxybutanoyl-[acyl-carrier-protein] hydro-lyase (EC 4.2.1.59, 4.2.1.58, 4.2.1.60, 4.2.1.61), no gene assigned.
- H+ + NADH + But-2-enoyl-[acyl-carrier protein] → NAD + Butyryl-ACP in the cytosol. Butyryl-[acyl-carrier protein]:malonyl-CoA C-acyltransferase(decarboxylating, oxoacyl- and enoyl-reducing) (EC 2.3.1.86), encoded by gnl_DSMZ_unitig_0_quiver_consensus_1211454_1209952 or gnl_DSMZ_unitig_0_quiver_consensus_1603439_1601883 or gnl_DSMZ_unitig_0_quiver_consensus_1694749_1694015 or gnl_DSMZ_unitig_0_quiver_consensus_230616_232151 or gnl_DSMZ_unitig_0_quiver_consensus_2468407_2469864 or gnl_DSMZ_unitig_0_quiver_consensus_3286444_3284924 or gnl_DSMZ_unitig_0_quiver_consensus_3290006_3288423 or gnl_DSMZ_unitig_0_quiver_consensus_516676_518130 or gnl_DSMZ_unitig_0_quiver_consensus_912853_911351.
- H+ + Butyryl-ACP + Malonyl-acyl-carrierprotein- → CO2 + 3-Oxohexanoyl-[acp] + ACP in the cytosol. butyryl-[acyl-carrier protein]:malonyl-[acyl-carrier-protein] C-acyltransferase (decarboxylating) (EC 2.3.1.86), encoded by gnl_DSMZ_unitig_0_quiver_consensus_1211454_1209952 or gnl_DSMZ_unitig_0_quiver_consensus_1603439_1601883 or gnl_DSMZ_unitig_0_quiver_consensus_1950703_1951665 or gnl_DSMZ_unitig_0_quiver_consensus_1952090_1953304 or gnl_DSMZ_unitig_0_quiver_consensus_230616_232151 or gnl_DSMZ_unitig_0_quiver_consensus_2468407_2469864 or gnl_DSMZ_unitig_0_quiver_consensus_3286444_3284924 or gnl_DSMZ_unitig_0_quiver_consensus_3290006_3288423 or gnl_DSMZ_unitig_0_quiver_consensus_516676_518130 or gnl_DSMZ_unitig_0_quiver_consensus_912853_911351.
- NADP + D-3-Hydroxyhexanoyl-[acp] ⇌ H+ + NADPH + 3-Oxohexanoyl-[acp] in the cytosol. (3R)-3-Hydroxyhexanoyl-[acyl-carrier-protein]:NADP+ oxidoreductase (EC 2.3.1.86), encoded by gnl_DSMZ_unitig_0_quiver_consensus_1211454_1209952 or gnl_DSMZ_unitig_0_quiver_consensus_1603439_1601883 or gnl_DSMZ_unitig_0_quiver_consensus_230616_232151 or gnl_DSMZ_unitig_0_quiver_consensus_2468407_2469864 or gnl_DSMZ_unitig_0_quiver_consensus_3286444_3284924 or gnl_DSMZ_unitig_0_quiver_consensus_3290006_3288423 or gnl_DSMZ_unitig_0_quiver_consensus_511825_511067 or gnl_DSMZ_unitig_0_quiver_consensus_516676_518130 or gnl_DSMZ_unitig_0_quiver_consensus_912853_911351.
- (R)-3-Hydroxyacyl-[acyl-carrier protein] ⇌ H2O + But-2-enoyl-[acyl-carrier protein] in the cytosol. 3-hydroxyacyl-[acyl-carrier-protein] dehydratase (n-C4:0) (EC 4.2.1.59, 4.2.1.58, 4.2.1.60, 4.2.1.61), no gene assigned.
- D-3-Hydroxyhexanoyl-[acp] ⇌ H2O + (2E)-Hexenoyl-[acp] in the cytosol. (3R)-3-Hydroxybutanoyl-[acyl-carrier-protein] hydro-lyase (EC 2.3.1.86), encoded by gnl_DSMZ_unitig_0_quiver_consensus_1211454_1209952 or gnl_DSMZ_unitig_0_quiver_consensus_1603439_1601883 or gnl_DSMZ_unitig_0_quiver_consensus_230616_232151 or gnl_DSMZ_unitig_0_quiver_consensus_2468407_2469864 or gnl_DSMZ_unitig_0_quiver_consensus_3286444_3284924 or gnl_DSMZ_unitig_0_quiver_consensus_3290006_3288423 or gnl_DSMZ_unitig_0_quiver_consensus_516676_518130 or gnl_DSMZ_unitig_0_quiver_consensus_912853_911351.
- H+ + NADH + (2E)-Hexenoyl-[acp] → NAD + Hexanoyl-ACP in the cytosol. Hexanoyl-[acyl-carrier protein]:malonyl-CoA C-acyltransferase(decarboxylating, oxoacyl- and enoyl-reducing) (EC 2.3.1.86), encoded by gnl_DSMZ_unitig_0_quiver_consensus_1211454_1209952 or gnl_DSMZ_unitig_0_quiver_consensus_1603439_1601883 or gnl_DSMZ_unitig_0_quiver_consensus_1694749_1694015 or gnl_DSMZ_unitig_0_quiver_consensus_230616_232151 or gnl_DSMZ_unitig_0_quiver_consensus_2468407_2469864 or gnl_DSMZ_unitig_0_quiver_consensus_3286444_3284924 or gnl_DSMZ_unitig_0_quiver_consensus_3290006_3288423 or gnl_DSMZ_unitig_0_quiver_consensus_516676_518130 or gnl_DSMZ_unitig_0_quiver_consensus_912853_911351.
- H+ + Hexanoyl-ACP + Malonyl-acyl-carrierprotein- → CO2 + 3-oxooctanoyl-acp + ACP in the cytosol. hexanoyl-[acyl-carrier protein]:malonyl-[acyl-carrier-protein] C-acyltransferase (decarboxylating) (EC 2.3.1.86), encoded by gnl_DSMZ_unitig_0_quiver_consensus_1211454_1209952 or gnl_DSMZ_unitig_0_quiver_consensus_1603439_1601883 or gnl_DSMZ_unitig_0_quiver_consensus_1950703_1951665 or gnl_DSMZ_unitig_0_quiver_consensus_1952090_1953304 or gnl_DSMZ_unitig_0_quiver_consensus_230616_232151 or gnl_DSMZ_unitig_0_quiver_consensus_2468407_2469864 or gnl_DSMZ_unitig_0_quiver_consensus_3286444_3284924 or gnl_DSMZ_unitig_0_quiver_consensus_3290006_3288423 or gnl_DSMZ_unitig_0_quiver_consensus_516676_518130 or gnl_DSMZ_unitig_0_quiver_consensus_912853_911351.
- NADP + (R)-3-Hydroxyoctanoyl-[acyl-carrier protein] ⇌ H+ + NADPH + 3-oxooctanoyl-acp in the cytosol. (3R)-3-Hydroxyoctanoyl-[acyl-carrier-protein]:NADP+ oxidoreductase (EC 2.3.1.86), encoded by gnl_DSMZ_unitig_0_quiver_consensus_1211454_1209952 or gnl_DSMZ_unitig_0_quiver_consensus_1603439_1601883 or gnl_DSMZ_unitig_0_quiver_consensus_230616_232151 or gnl_DSMZ_unitig_0_quiver_consensus_2468407_2469864 or gnl_DSMZ_unitig_0_quiver_consensus_3286444_3284924 or gnl_DSMZ_unitig_0_quiver_consensus_3290006_3288423 or gnl_DSMZ_unitig_0_quiver_consensus_511825_511067 or gnl_DSMZ_unitig_0_quiver_consensus_516676_518130 or gnl_DSMZ_unitig_0_quiver_consensus_912853_911351.
- H+ + NADPH + (2E)-Hexenoyl-[acp] → NADP + Hexanoyl-ACP in the cytosol. Hexanoyl-[acyl-carrier protein]:oxoacyl- and enoyl-reducing and thioester-hydrolysing) (EC 2.3.1.86, 2.3.1.85), encoded by gnl_DSMZ_unitig_0_quiver_consensus_1211454_1209952 or gnl_DSMZ_unitig_0_quiver_consensus_1603439_1601883 or gnl_DSMZ_unitig_0_quiver_consensus_230616_232151 or gnl_DSMZ_unitig_0_quiver_consensus_2468407_2469864 or gnl_DSMZ_unitig_0_quiver_consensus_3286444_3284924 or gnl_DSMZ_unitig_0_quiver_consensus_3290006_3288423 or gnl_DSMZ_unitig_0_quiver_consensus_516676_518130 or gnl_DSMZ_unitig_0_quiver_consensus_912853_911351.
- R-3-hydroxypalmitoyl-acyl-carrierprotein- ⇌ H2O + (2E)-Hexadecenoyl-[acp] in the cytosol. (3R)-3-Hydroxypalmitoyl-[acyl-carrier-protein] hydro-lyase (EC 2.3.1.86), encoded by gnl_DSMZ_unitig_0_quiver_consensus_1211454_1209952 or gnl_DSMZ_unitig_0_quiver_consensus_1603439_1601883 or gnl_DSMZ_unitig_0_quiver_consensus_230616_232151 or gnl_DSMZ_unitig_0_quiver_consensus_2468407_2469864 or gnl_DSMZ_unitig_0_quiver_consensus_3286444_3284924 or gnl_DSMZ_unitig_0_quiver_consensus_3290006_3288423 or gnl_DSMZ_unitig_0_quiver_consensus_516676_518130 or gnl_DSMZ_unitig_0_quiver_consensus_912853_911351.
- H+ + NADH + (2E)-Hexadecenoyl-[acp] → NAD + hexadecanoyl-acp in the cytosol. Hexadecanoyl-[acyl-carrier protein]:malonyl-CoA C-acyltransferase(decarboxylating, oxoacyl- and enoyl-reducing) (EC 2.3.1.86), encoded by gnl_DSMZ_unitig_0_quiver_consensus_1211454_1209952 or gnl_DSMZ_unitig_0_quiver_consensus_1603439_1601883 or gnl_DSMZ_unitig_0_quiver_consensus_1694749_1694015 or gnl_DSMZ_unitig_0_quiver_consensus_230616_232151 or gnl_DSMZ_unitig_0_quiver_consensus_2468407_2469864 or gnl_DSMZ_unitig_0_quiver_consensus_3286444_3284924 or gnl_DSMZ_unitig_0_quiver_consensus_3290006_3288423 or gnl_DSMZ_unitig_0_quiver_consensus_516676_518130 or gnl_DSMZ_unitig_0_quiver_consensus_912853_911351.
- H+ + NADH + (2E)-Hexadecenoyl-[acp] → NAD + Palmitoyl-ACP in the cytosol. trans hexadecenoyl-[acp] reductase (EC 1.3.1.9), encoded by gnl_DSMZ_unitig_0_quiver_consensus_1694749_1694015.
- H+ + Malonyl-acyl-carrierprotein- + Palmitoyl-ACP → CO2 + ACP + 3-Oxooctadecanoyl-[acyl-carrier protein] in the cytosol. 3-oxoacyl-[acyl-carrier-protein] synthase (n-C18:0) (EC 2.3.1.179, 2.3.1.41), encoded by gnl_DSMZ_unitig_0_quiver_consensus_1952090_1953304.
- H+ + NADPH + 3-Oxooctadecanoyl-[acyl-carrier protein] ⇌ NADP + R-3-Hydroxyoctadecanoyl-acyl-carrierprotein- in the cytosol. 3-oxoacyl-[acyl-carrier-protein] reductase (n-C18:0) (EC 1.1.1.100), encoded by gnl_DSMZ_unitig_0_quiver_consensus_511825_511067.
- R-3-Hydroxyoctadecanoyl-acyl-carrierprotein- → H2O + trans-octadec-2-enoyl-[acyl-carrier protein] in the cytosol. 3-hydroxyacyl-[acyl-carrier-protein] dehydratase (n-C18:0) (EC 4.2.1.59, 4.2.1.58, 4.2.1.60, 4.2.1.61), no gene assigned.
- (R)-3-Hydroxyoctanoyl-[acyl-carrier protein] → H2O + (2E)-Octenoyl-[acp] in the cytosol. (3R)-3-Hydroxybutanoyl-[acyl-carrier-protein] hydro-lyase (EC 2.3.1.86), encoded by gnl_DSMZ_unitig_0_quiver_consensus_1211454_1209952 or gnl_DSMZ_unitig_0_quiver_consensus_1603439_1601883 or gnl_DSMZ_unitig_0_quiver_consensus_230616_232151 or gnl_DSMZ_unitig_0_quiver_consensus_2468407_2469864 or gnl_DSMZ_unitig_0_quiver_consensus_3286444_3284924 or gnl_DSMZ_unitig_0_quiver_consensus_3290006_3288423 or gnl_DSMZ_unitig_0_quiver_consensus_516676_518130 or gnl_DSMZ_unitig_0_quiver_consensus_912853_911351.
- H+ + NADH + (2E)-Octenoyl-[acp] → NAD + Octanoyl-ACP in the cytosol. Octanoyl-[acyl-carrier protein]:malonyl-CoA C-acyltransferase(decarboxylating, oxoacyl- and enoyl-reducing) (EC 2.3.1.86), encoded by gnl_DSMZ_unitig_0_quiver_consensus_1211454_1209952 or gnl_DSMZ_unitig_0_quiver_consensus_1603439_1601883 or gnl_DSMZ_unitig_0_quiver_consensus_1694749_1694015 or gnl_DSMZ_unitig_0_quiver_consensus_230616_232151 or gnl_DSMZ_unitig_0_quiver_consensus_2468407_2469864 or gnl_DSMZ_unitig_0_quiver_consensus_3286444_3284924 or gnl_DSMZ_unitig_0_quiver_consensus_3290006_3288423 or gnl_DSMZ_unitig_0_quiver_consensus_516676_518130 or gnl_DSMZ_unitig_0_quiver_consensus_912853_911351.
- H+ + Octanoyl-ACP + Malonyl-acyl-carrierprotein- → CO2 + 3-oxodecanoyl-acp + ACP in the cytosol. Octanoyl-[acyl-carrier protein]:malonyl-[acyl-carrier-protein] C-acyltransferase (decarboxylating) (EC 2.3.1.86), encoded by gnl_DSMZ_unitig_0_quiver_consensus_1211454_1209952 or gnl_DSMZ_unitig_0_quiver_consensus_1603439_1601883 or gnl_DSMZ_unitig_0_quiver_consensus_1950703_1951665 or gnl_DSMZ_unitig_0_quiver_consensus_1952090_1953304 or gnl_DSMZ_unitig_0_quiver_consensus_230616_232151 or gnl_DSMZ_unitig_0_quiver_consensus_2468407_2469864 or gnl_DSMZ_unitig_0_quiver_consensus_3286444_3284924 or gnl_DSMZ_unitig_0_quiver_consensus_3290006_3288423 or gnl_DSMZ_unitig_0_quiver_consensus_516676_518130 or gnl_DSMZ_unitig_0_quiver_consensus_912853_911351.
- H+ + NADPH + 3-oxodecanoyl-acp → NADP + (R)-3-Hydroxydecanoyl-[acyl-carrier protein] in the cytosol. (3R)-3-Hydroxydecanoyl-[acyl-carrier-protein]:NADP+ oxidoreductase (EC 2.3.1.86), encoded by gnl_DSMZ_unitig_0_quiver_consensus_1211454_1209952 or gnl_DSMZ_unitig_0_quiver_consensus_1603439_1601883 or gnl_DSMZ_unitig_0_quiver_consensus_230616_232151 or gnl_DSMZ_unitig_0_quiver_consensus_2468407_2469864 or gnl_DSMZ_unitig_0_quiver_consensus_3286444_3284924 or gnl_DSMZ_unitig_0_quiver_consensus_3290006_3288423 or gnl_DSMZ_unitig_0_quiver_consensus_511825_511067 or gnl_DSMZ_unitig_0_quiver_consensus_516676_518130 or gnl_DSMZ_unitig_0_quiver_consensus_912853_911351.
- (R)-3-Hydroxydecanoyl-[acyl-carrier protein] ⇌ H2O + (2E)-Decenoyl-[acp] in the cytosol. (3R)-3-Hydroxybutanoyl-[acyl-carrier-protein] hydro-lyase (EC 2.3.1.86), encoded by gnl_DSMZ_unitig_0_quiver_consensus_1211454_1209952 or gnl_DSMZ_unitig_0_quiver_consensus_1603439_1601883 or gnl_DSMZ_unitig_0_quiver_consensus_230616_232151 or gnl_DSMZ_unitig_0_quiver_consensus_2468407_2469864 or gnl_DSMZ_unitig_0_quiver_consensus_3286444_3284924 or gnl_DSMZ_unitig_0_quiver_consensus_3290006_3288423 or gnl_DSMZ_unitig_0_quiver_consensus_516676_518130 or gnl_DSMZ_unitig_0_quiver_consensus_912853_911351.
- H+ + NADH + (2E)-Decenoyl-[acp] → NAD + Decanoyl-ACP in the cytosol. Decanoyl-[acyl-carrier protein]:malonyl-CoA C-acyltransferase(decarboxylating, oxoacyl- and enoyl-reducing) (EC 2.3.1.86), encoded by gnl_DSMZ_unitig_0_quiver_consensus_1211454_1209952 or gnl_DSMZ_unitig_0_quiver_consensus_1603439_1601883 or gnl_DSMZ_unitig_0_quiver_consensus_1694749_1694015 or gnl_DSMZ_unitig_0_quiver_consensus_230616_232151 or gnl_DSMZ_unitig_0_quiver_consensus_2468407_2469864 or gnl_DSMZ_unitig_0_quiver_consensus_3286444_3284924 or gnl_DSMZ_unitig_0_quiver_consensus_3290006_3288423 or gnl_DSMZ_unitig_0_quiver_consensus_516676_518130 or gnl_DSMZ_unitig_0_quiver_consensus_912853_911351.
- H+ + Decanoyl-ACP + Malonyl-acyl-carrierprotein- → CO2 + 3-oxododecanoyl-acp + ACP in the cytosol. Decanoyl-[acyl-carrier protein]:malonyl-[acyl-carrier-protein] C-acyltransferase (decarboxylating) (EC 2.3.1.86), encoded by gnl_DSMZ_unitig_0_quiver_consensus_1211454_1209952 or gnl_DSMZ_unitig_0_quiver_consensus_1603439_1601883 or gnl_DSMZ_unitig_0_quiver_consensus_1950703_1951665 or gnl_DSMZ_unitig_0_quiver_consensus_1952090_1953304 or gnl_DSMZ_unitig_0_quiver_consensus_230616_232151 or gnl_DSMZ_unitig_0_quiver_consensus_2468407_2469864 or gnl_DSMZ_unitig_0_quiver_consensus_3286444_3284924 or gnl_DSMZ_unitig_0_quiver_consensus_3290006_3288423 or gnl_DSMZ_unitig_0_quiver_consensus_516676_518130 or gnl_DSMZ_unitig_0_quiver_consensus_912853_911351.
- NADP + D-3-Hydroxydodecanoyl-[acp] ⇌ H+ + NADPH + 3-oxododecanoyl-acp in the cytosol. (3R)-3-Hydroxydodecanoyl-[acyl-carrier-protein]:NADP+ oxidoreductase (EC 2.3.1.86), encoded by gnl_DSMZ_unitig_0_quiver_consensus_1211454_1209952 or gnl_DSMZ_unitig_0_quiver_consensus_1603439_1601883 or gnl_DSMZ_unitig_0_quiver_consensus_230616_232151 or gnl_DSMZ_unitig_0_quiver_consensus_2468407_2469864 or gnl_DSMZ_unitig_0_quiver_consensus_3286444_3284924 or gnl_DSMZ_unitig_0_quiver_consensus_3290006_3288423 or gnl_DSMZ_unitig_0_quiver_consensus_511825_511067 or gnl_DSMZ_unitig_0_quiver_consensus_516676_518130 or gnl_DSMZ_unitig_0_quiver_consensus_912853_911351.
- H+ + NADPH + (2E)-Octenoyl-[acp] → NADP + Octanoyl-ACP in the cytosol. Octanoyl-[acyl-carrier protein]:malonyl-CoA C-acyltransferase(decarboxylating, oxoacyl- and enoyl-reducing and thioester-hydrolysing) (EC 2.3.1.86, 2.3.1.85), encoded by gnl_DSMZ_unitig_0_quiver_consensus_1211454_1209952 or gnl_DSMZ_unitig_0_quiver_consensus_1603439_1601883 or gnl_DSMZ_unitig_0_quiver_consensus_230616_232151 or gnl_DSMZ_unitig_0_quiver_consensus_2468407_2469864 or gnl_DSMZ_unitig_0_quiver_consensus_3286444_3284924 or gnl_DSMZ_unitig_0_quiver_consensus_3290006_3288423 or gnl_DSMZ_unitig_0_quiver_consensus_516676_518130 or gnl_DSMZ_unitig_0_quiver_consensus_912853_911351.
- HMA ⇌ H2O + (2E)-Tetradecenoyl-[acp] in the cytosol. (3R)-3-Hydroxypalmitoyl-[acyl-carrier-protein] hydro-lyase (EC 2.3.1.86), encoded by gnl_DSMZ_unitig_0_quiver_consensus_1211454_1209952 or gnl_DSMZ_unitig_0_quiver_consensus_1603439_1601883 or gnl_DSMZ_unitig_0_quiver_consensus_230616_232151 or gnl_DSMZ_unitig_0_quiver_consensus_2468407_2469864 or gnl_DSMZ_unitig_0_quiver_consensus_3286444_3284924 or gnl_DSMZ_unitig_0_quiver_consensus_3290006_3288423 or gnl_DSMZ_unitig_0_quiver_consensus_516676_518130 or gnl_DSMZ_unitig_0_quiver_consensus_912853_911351.
- H+ + NADH + (2E)-Tetradecenoyl-[acp] → NAD + Myristoyl-ACP in the cytosol. Tetradecanoyl-[acyl-carrier protein]:malonyl-CoA C-acyltransferase(decarboxylating, oxoacyl- and enoyl-reducing) (EC 2.3.1.86), encoded by gnl_DSMZ_unitig_0_quiver_consensus_1211454_1209952 or gnl_DSMZ_unitig_0_quiver_consensus_1603439_1601883 or gnl_DSMZ_unitig_0_quiver_consensus_1694749_1694015 or gnl_DSMZ_unitig_0_quiver_consensus_230616_232151 or gnl_DSMZ_unitig_0_quiver_consensus_2468407_2469864 or gnl_DSMZ_unitig_0_quiver_consensus_3286444_3284924 or gnl_DSMZ_unitig_0_quiver_consensus_3290006_3288423 or gnl_DSMZ_unitig_0_quiver_consensus_516676_518130 or gnl_DSMZ_unitig_0_quiver_consensus_912853_911351.
- H+ + Myristoyl-ACP + Malonyl-acyl-carrierprotein- → CO2 + 3-oxohexadecanoyl-acp + ACP in the cytosol. Tetradecanoyl-[acyl-carrier protein]:malonyl-[acyl-carrier-protein] C-acyltransferase (decarboxylating) (EC 2.3.1.86), encoded by gnl_DSMZ_unitig_0_quiver_consensus_1211454_1209952 or gnl_DSMZ_unitig_0_quiver_consensus_1603439_1601883 or gnl_DSMZ_unitig_0_quiver_consensus_1950703_1951665 or gnl_DSMZ_unitig_0_quiver_consensus_1952090_1953304 or gnl_DSMZ_unitig_0_quiver_consensus_230616_232151 or gnl_DSMZ_unitig_0_quiver_consensus_2468407_2469864 or gnl_DSMZ_unitig_0_quiver_consensus_3286444_3284924 or gnl_DSMZ_unitig_0_quiver_consensus_3290006_3288423 or gnl_DSMZ_unitig_0_quiver_consensus_516676_518130 or gnl_DSMZ_unitig_0_quiver_consensus_912853_911351.
- NADP + R-3-hydroxypalmitoyl-acyl-carrierprotein- ⇌ H+ + NADPH + 3-oxohexadecanoyl-acp in the cytosol. (3R)-3-Hydroxypalmitoyl-[acyl-carrier-protein]:NADP+ oxidoreductase (EC 2.3.1.86), encoded by gnl_DSMZ_unitig_0_quiver_consensus_1211454_1209952 or gnl_DSMZ_unitig_0_quiver_consensus_1603439_1601883 or gnl_DSMZ_unitig_0_quiver_consensus_230616_232151 or gnl_DSMZ_unitig_0_quiver_consensus_2468407_2469864 or gnl_DSMZ_unitig_0_quiver_consensus_3286444_3284924 or gnl_DSMZ_unitig_0_quiver_consensus_3290006_3288423 or gnl_DSMZ_unitig_0_quiver_consensus_511825_511067 or gnl_DSMZ_unitig_0_quiver_consensus_516676_518130 or gnl_DSMZ_unitig_0_quiver_consensus_912853_911351.
- NADP + (R)-3-Hydroxybutanoyl-[acyl-carrier protein] ⇌ H+ + NADPH + Acetoacetyl-ACP in the cytosol. (3R)-3-Hydroxybutanoyl-[acyl-carrier protein]:NADP+ oxidoreductase (EC 2.3.1.86), encoded by gnl_DSMZ_unitig_0_quiver_consensus_1211454_1209952 or gnl_DSMZ_unitig_0_quiver_consensus_1603439_1601883 or gnl_DSMZ_unitig_0_quiver_consensus_230616_232151 or gnl_DSMZ_unitig_0_quiver_consensus_2468407_2469864 or gnl_DSMZ_unitig_0_quiver_consensus_3286444_3284924 or gnl_DSMZ_unitig_0_quiver_consensus_3290006_3288423 or gnl_DSMZ_unitig_0_quiver_consensus_511825_511067 or gnl_DSMZ_unitig_0_quiver_consensus_516676_518130 or gnl_DSMZ_unitig_0_quiver_consensus_912853_911351.
- H+ + NADPH + (2E)-Dodecenoyl-[acp] → NADP + Dodecanoyl-ACP in the cytosol. Dodecanoyl-[acyl-carrier protein]: malonyl-CoA C-acyltransferase(decarboxylating, oxoacyl- and enoyl-reducing and thioester-hydrolysing) (EC 2.3.1.86, 2.3.1.85), encoded by gnl_DSMZ_unitig_0_quiver_consensus_1211454_1209952 or gnl_DSMZ_unitig_0_quiver_consensus_1603439_1601883 or gnl_DSMZ_unitig_0_quiver_consensus_230616_232151 or gnl_DSMZ_unitig_0_quiver_consensus_2468407_2469864 or gnl_DSMZ_unitig_0_quiver_consensus_3286444_3284924 or gnl_DSMZ_unitig_0_quiver_consensus_3290006_3288423 or gnl_DSMZ_unitig_0_quiver_consensus_516676_518130 or gnl_DSMZ_unitig_0_quiver_consensus_912853_911351.
- H+ + NADH + trans-2,3-Dehydroacyl-[acyl-carrier protein] → NAD + Acyl-[acyl-carrier protein] in the cytosol. acyl-[acyl-carrier-protein]:NAD+ oxidoreductase (EC 1.3.1.9), encoded by gnl_DSMZ_unitig_0_quiver_consensus_1694749_1694015.
- R-3-hydroxypalmitoyl-acyl-carrierprotein- ⇌ H2O + 2-Hexadecenoyl-[acyl-carrier protein] in the cytosol. (3R)-3-Hydroxypalmitoyl-[acyl-carrier protein] hydro-lyase (EC 4.2.1.59, 4.2.1.58, 4.2.1.60, 4.2.1.61), no gene assigned.
- H+ + NADH + (2E)-Octadecenoyl-[acp] → NAD + Stearoyl-[acyl-carrier protein] in the cytosol. rxn07579 (EC 1.3.1.9), encoded by gnl_DSMZ_unitig_0_quiver_consensus_1694749_1694015.
- H+ + Malonyl-acyl-carrierprotein- + cis-dec-3-enoyl-[acyl-carrier protein] → CO2 + ACP + 3-oxo-cis-dodec-5-enoyl-[acyl-carrier protein] in the cytosol. 3-oxoacyl-[acyl-carrier-protein] synthase (n-C12:1) (EC 2.3.1.179, 2.3.1.41), encoded by gnl_DSMZ_unitig_0_quiver_consensus_1952090_1953304.
- H+ + NADPH + 3-oxo-cis-dodec-5-enoyl-[acyl-carrier protein] ⇌ NADP + (R)-3-hydroxy-cis-dodec-5-enoyl-[acyl-carrier protein] in the cytosol. 3-oxoacyl-[acyl-carrier-protein] reductase (n-C12:1) (EC 1.1.1.100), encoded by gnl_DSMZ_unitig_0_quiver_consensus_511825_511067.
- (R)-3-hydroxy-cis-dodec-5-enoyl-[acyl-carrier protein] → H2O + trans-3-cis-5-dodecenoyl-[acyl-carrier protein] in the cytosol. 3-hydroxyacyl-[acyl-carrier-protein] dehydratase (n-C12:1) (EC 4.2.1.59, 4.2.1.58, 4.2.1.60, 4.2.1.61), no gene assigned.
- H+ + NADH + trans-3-cis-5-dodecenoyl-[acyl-carrier protein] ⇌ NAD + cis-dodec-5-enoyl-[acyl-carrier protein] in the cytosol. enoyl-[acyl-carrier-protein] reductase (NADH) (n-C12:1) (EC 1.3.1.9), encoded by gnl_DSMZ_unitig_0_quiver_consensus_1694749_1694015.
- H+ + Malonyl-acyl-carrierprotein- + cis-dodec-5-enoyl-[acyl-carrier protein] → CO2 + ACP + 3-oxo-cis-myristol-7-eoyl-[acyl-carrier protein] in the cytosol. 3-oxoacyl-[acyl-carrier-protein] synthase (n-C14:1) (EC 2.3.1.179, 2.3.1.41), encoded by gnl_DSMZ_unitig_0_quiver_consensus_1952090_1953304.
- H+ + NADPH + 3-oxo-cis-myristol-7-eoyl-[acyl-carrier protein] ⇌ NADP + (R)-3-hydroxy-cis-myristol-7-eoyl-[acyl-carrier protein] in the cytosol. 3-oxoacyl-[acyl-carrier-protein] reductase (n-C14:1) (EC 1.1.1.100), encoded by gnl_DSMZ_unitig_0_quiver_consensus_511825_511067.
- (R)-3-hydroxy-cis-myristol-7-eoyl-[acyl-carrier protein] → H2O + trans-3-cis-7-myristoleoyl-[acyl-carrier protein] in the cytosol. 3-hydroxyacyl-[acyl-carrier-protein] dehydratase (n-C14:1) (EC 4.2.1.59, 4.2.1.58, 4.2.1.60, 4.2.1.61), no gene assigned.
- H+ + NADH + trans-3-cis-7-myristoleoyl-[acyl-carrier protein] ⇌ NAD + Tetradecenoyl-ACP in the cytosol. enoyl-[acyl-carrier-protein] reductase (NADH) (n-C14:1) (EC 1.3.1.9), encoded by gnl_DSMZ_unitig_0_quiver_consensus_1694749_1694015.
- H+ + Malonyl-acyl-carrierprotein- + Tetradecenoyl-ACP → CO2 + ACP + 3-oxo-cis-palm-9-eoyl-[acyl-carrier protein] in the cytosol. 3-oxoacyl-[acyl-carrier-protein] synthase (n-C16:1) (EC 2.3.1.179, 2.3.1.41), encoded by gnl_DSMZ_unitig_0_quiver_consensus_1952090_1953304.
- H+ + NADPH + 3-oxo-cis-palm-9-eoyl-[acyl-carrier protein] ⇌ NADP + (R)-3-hydroxy-cis-palm-9-eoyl-[acyl-carrier protein] in the cytosol. 3-oxoacyl-[acyl-carrier-protein] reductase (n-C16:1) (EC 1.1.1.100), encoded by gnl_DSMZ_unitig_0_quiver_consensus_511825_511067.
- (R)-3-hydroxy-cis-palm-9-eoyl-[acyl-carrier protein] → H2O + trans-3-cis-9-palmitoleoyl-[acyl-carrier protein] in the cytosol. 3-hydroxyacyl-[acyl-carrier-protein] dehydratase (n-C16:1) (EC 4.2.1.59, 4.2.1.58, 4.2.1.60, 4.2.1.61), no gene assigned.
- H+ + NADH + trans-3-cis-9-palmitoleoyl-[acyl-carrier protein] ⇌ NAD + Hexadecenoyl-ACP in the cytosol. enoyl-[acyl-carrier-protein] reductase (NADH) (n-C16:1) (EC 1.3.1.9), encoded by gnl_DSMZ_unitig_0_quiver_consensus_1694749_1694015.
- H+ + Malonyl-acyl-carrierprotein- + Hexadecenoyl-ACP → CO2 + ACP + 3-oxo-cis-vacc-11-enoyl-[acyl-carrier protein] in the cytosol. 3-oxoacyl-[acyl-carrier-protein] synthase (n-C18:1) (EC 2.3.1.179, 2.3.1.41), encoded by gnl_DSMZ_unitig_0_quiver_consensus_1952090_1953304.
- H+ + NADPH + 3-oxo-cis-vacc-11-enoyl-[acyl-carrier protein] ⇌ NADP + (R)-3-hydroxy-cis-vacc-11-enoyl-[acyl-carrier protein] in the cytosol. 3-oxoacyl-[acyl-carrier-protein] reductase (n-C18:1) (EC 1.1.1.100), encoded by gnl_DSMZ_unitig_0_quiver_consensus_511825_511067.
- (R)-3-hydroxy-cis-vacc-11-enoyl-[acyl-carrier protein] → H2O + trans-3-cis-11-vacceoyl-[acyl-carrier protein] in the cytosol. 3-hydroxyacyl-[acyl-carrier-protein] dehydratase (n-C18:1) (EC 4.2.1.59, 4.2.1.58, 4.2.1.60, 4.2.1.61), no gene assigned.
- H+ + NADH + trans-3-cis-11-vacceoyl-[acyl-carrier protein] ⇌ NAD + Octadecenoyl-ACP in the cytosol. enoyl-[acyl-carrier-protein] reductase (NADH) (n-C18:1) (EC 1.3.1.9), encoded by gnl_DSMZ_unitig_0_quiver_consensus_1694749_1694015.
- 12 H+ + 8 NADPH + 4 Malonyl-acyl-carrierprotein- + Iso-C6:0 ACP → 4 H2O + 4 CO2 + 8 NADP + 4 ACP + Iso-C14:0 ACP in the cytosol. b-ketoacyl synthetase (Iso-C14:0) (EC 2.3.1.179, 2.3.1.41), encoded by gnl_DSMZ_unitig_0_quiver_consensus_1952090_1953304.
- 12 H+ + 8 NADPH + 4 Malonyl-acyl-carrierprotein- + Iso-C7:0 ACP → 4 H2O + 4 CO2 + 8 NADP + 4 ACP + iso-C15:0 ACP in the cytosol. b-ketoacyl synthetase (Iso-C15:0) (EC 2.3.1.179, 2.3.1.41), encoded by gnl_DSMZ_unitig_0_quiver_consensus_1952090_1953304.
- 15 H+ + 10 NADPH + 5 Malonyl-acyl-carrierprotein- + Fatty Acid (n-C5:0 ACP) → 5 H2O + 5 CO2 + 10 NADP + 5 ACP + pentadecanoyl-ACP (n-C15:0ACP) in the cytosol. b-ketoacyl synthetase (C15:0) (EC 2.3.1.179, 2.3.1.41), encoded by gnl_DSMZ_unitig_0_quiver_consensus_1952090_1953304.
- 15 H+ + 10 NADPH + 5 Malonyl-acyl-carrierprotein- + Iso-C6:0 ACP → 5 H2O + 5 CO2 + 10 NADP + 5 ACP + Iso-C16:0 ACP in the cytosol. b-ketoacyl synthetase (Iso-C16:0) (EC 2.3.1.179, 2.3.1.41), encoded by gnl_DSMZ_unitig_0_quiver_consensus_1952090_1953304.
- 18 H+ + 12 NADPH + 6 Malonyl-acyl-carrierprotein- + Fatty Acid (n-C5:0 ACP) → 6 H2O + 6 CO2 + 12 NADP + 6 ACP + heptadecanoyl-ACP (n-C17:0ACP) in the cytosol. b-ketoacyl synthetase (C17:0) (EC 2.3.1.179, 2.3.1.41), encoded by gnl_DSMZ_unitig_0_quiver_consensus_1952090_1953304.
- H+ + Malonyl-acyl-carrierprotein- → CO2 + Acetyl-ACP in the cytosol. MALONYL-ACPDECARBOX-RXN (EC 2.3.1.179, 2.3.1.41), encoded by gnl_DSMZ_unitig_0_quiver_consensus_1952090_1953304.
- H+ + Malonyl-acyl-carrierprotein- + Acetyl-ACP → CO2 + Acetoacetyl-ACP + ACP in the cytosol. Acyl-[acyl-carrier-protein]:malonyl-[acyl-carrier-protein] C-acyltransferase (decarboxylating) (EC 2.3.1.86), encoded by gnl_DSMZ_unitig_0_quiver_consensus_1211454_1209952 or gnl_DSMZ_unitig_0_quiver_consensus_1603439_1601883 or gnl_DSMZ_unitig_0_quiver_consensus_1950703_1951665 or gnl_DSMZ_unitig_0_quiver_consensus_1952090_1953304 or gnl_DSMZ_unitig_0_quiver_consensus_230616_232151 or gnl_DSMZ_unitig_0_quiver_consensus_2468407_2469864 or gnl_DSMZ_unitig_0_quiver_consensus_3286444_3284924 or gnl_DSMZ_unitig_0_quiver_consensus_3290006_3288423 or gnl_DSMZ_unitig_0_quiver_consensus_516676_518130 or gnl_DSMZ_unitig_0_quiver_consensus_912853_911351.

Genes: gnl_DSMZ_unitig_0_quiver_consensus_1211454_1209952, gnl_DSMZ_unitig_0_quiver_consensus_1603439_1601883, gnl_DSMZ_unitig_0_quiver_consensus_1694749_1694015, gnl_DSMZ_unitig_0_quiver_consensus_230616_232151, gnl_DSMZ_unitig_0_quiver_consensus_2468407_2469864, gnl_DSMZ_unitig_0_quiver_consensus_3286444_3284924, gnl_DSMZ_unitig_0_quiver_consensus_3290006_3288423, gnl_DSMZ_unitig_0_quiver_consensus_516676_518130, gnl_DSMZ_unitig_0_quiver_consensus_912853_911351, gnl_DSMZ_unitig_0_quiver_consensus_511825_511067, gnl_DSMZ_unitig_0_quiver_consensus_1950703_1951665, gnl_DSMZ_unitig_0_quiver_consensus_1952090_1953304